AGORA2 Mycobacterium abscessus 47J26: Vitamin B2 metabolism
Organism: Mycobacterium abscessus 47J26
12 reactions and 9 genes.
Reactions are grouped by the subsystem they have in other AGORA2 strains.

1. 3,4-Dihydroxy-2-butanone-4-phosphate synthase, EC 4.1.99.12
   D-ribulose 5-phosphate(2-) => 3,4-dihydroxy-2-butanone 4-phosphate + Formate + H+  (cytoplasm)
   Genes: 1087483.3.1138_6.peg
   MetaNetX MNXR26412

2. riboflavin synthase, EC 2.5.1.9
   4-(1-D-Ribitylamino)-5-aminouracil + 3,4-dihydroxy-2-butanone 4-phosphate => 6,7-Dimethyl-8-(1-D-ribityl)lumazine + 2 H2O + phosphate  (cytoplasm)
   Genes: 1087483.3.1139_8.peg
   MetaNetX MNXR82301

3. riboflavin synthase, EC 2.5.1.9
   2 6,7-Dimethyl-8-(1-D-ribityl)lumazine => 4-(1-D-Ribitylamino)-5-aminouracil + Riboflavin  (cytoplasm)
   Genes: 1087483.3.1137_10.peg
   MetaNetX MNXR84099

4. Riboflavin Kinase, EC 2.7.1.26
   ATP + Riboflavin => ADP + FMN + H+  (cytoplasm)
   Genes: 1087483.3.793_17_19.peg
   KEGG R00549; MetaNetX MNXR103429

5. FMN Adenylyltransferase, EC 2.7.7.2
   ATP + FMN + H+ => FAD + Diphosphate  (cytoplasm)
   Genes: 1087483.3.793_17_19.peg
   Rhea 17240; KEGG R00161; MetaNetX MNXR95501

6. diaminohydroxyphosphoribosylaminopryrimidine deaminase (25drapp), EC 3.5.4.26
   2,5-Diamino-6-(ribosylamino)-4-(3H)-pyrimidinone 5-phosphate + H2O + H+ => 5-Amino-6-(5-phosphoribosylamino)uracil + Ammonium  (cytoplasm)
   Genes: 1087483.3.1126_2_5.peg

7. 5-amino-6-(5-phosphoribosylamino)uracil reductase, EC 1.1.1.193
   5-Amino-6-(5-phosphoribosylamino)uracil + H+ + NADPH => 5-Amino-6-(5-phosphoribitylamino)uracil + NADP+  (cytoplasm)
   Genes: 1087483.3.1126_2_5.peg
   MetaNetX MNXR745

8. pyrimidine phosphatase, EC 3.1.3.-
   5-Amino-6-(5-phosphoribitylamino)uracil + H2O => 4-(1-D-Ribitylamino)-5-aminouracil + phosphate  (cytoplasm)
   MetaNetX MNXR4352

9. Ferroxidase, EC 1.16.3.1
   4 Fe2+ + 4 H+ + O2 => 4 Fe3+ + 2 H2O  (cytoplasm)
   Genes: MAB47J26_RS01430 or MAB47J26_RS09925
   MetaNetX MNXR2250

10. GTP cyclohydrolase II, EC 3.5.4.25
   GTP + 3 H2O => 2,5-Diamino-6-hydroxy-4-(5-phosphoribosylamino)-pyrimidine + Formate + 2 H+ + Diphosphate  (cytoplasm)
   Genes: 1087483.3.1138_6.peg
   MetaNetX MNXR2835

11. diaminohydroxyphosphoribosylaminopyrimidine deaminase, EC 3.5.4.26
   2,5-Diamino-6-hydroxy-4-(5-phosphoribosylamino)-pyrimidine + H2O + H+ => 5-Amino-6-(5-phosphoribosylamino)uracil + Ammonium  (cytoplasm)
   Genes: MAB47J26_RS18055 and MAB47J26_RS18055
   MetaNetX MNXR82287

12. GTP diphosphokinase, EC 2.7.6.5
   ATP + GTP => AMP + Guanosine 3-diphosphate 5-triphosphate + H+  (cytoplasm)
   Genes: MAB47J26_RS18385
   MetaNetX MNXR69192

Genes: 1087483.3.1126_2_5.peg, 1087483.3.1138_6.peg, MAB47J26_RS18055, MAB47J26_RS01430, MAB47J26_RS09925, 1087483.3.793_17_19.peg, MAB47J26_RS18385, 1087483.3.1139_8.peg, 1087483.3.1137_10.peg